One subsystem of SRR9206196.asm1 (Gibbons-Lab/2021_microbiome_course_data), a genome-scale metabolic model of an organism or community that the file does not name: 19 reactions and 16 genes.
The model file names no subsystems; reactions are grouped by the subsystem or pathway that their identifiers have in BiGG, VMH, KEGG or MetaCyc, so a group may be only a fragment of its pathway.

1. 3-deoxy-D-arabino-heptulosonate 7-phosphate synthetase, EC 2.5.1.54
   D-Erythrose 4-phosphate + H2O + Phosphoenolpyruvate → 2-Dehydro-3-deoxy-D-arabino-heptonate 7-phosphate + Phosphate  (cytosol)
   Genes: k141_251_241

2. 3-dehydroquinate synthase, EC 4.2.3.4
   2-Dehydro-3-deoxy-D-arabino-heptonate 7-phosphate → 3-Dehydroquinate + Phosphate  (cytosol)
   Genes: k141_85_44

3. 3-dehydroquinate dehydratase, irreversible, EC 4.2.1.10
   3-Dehydroquinate → 3-Dehydroshikimate + H2O  (cytosol)
   Genes: k141_251_319 or k141_65_56 or k141_85_44

4. Shikimate dehydrogenase, EC 1.1.1.25, 1.1.1.282
   3-Dehydroshikimate + H+ + NADPH ⇌ NADP+ + Shikimate  (cytosol)
   Genes: k141_324_40 or k141_85_44

5. Shikimate kinase, EC 2.7.1.71
   ATP + Shikimate → ADP + H+ + Shikimate 5-phosphate  (cytosol)
   Genes: k141_181_174 or k141_85_44

6. 3-phosphoshikimate 1-carboxyvinyltransferase, EC 2.5.1.19
   Phosphoenolpyruvate + Shikimate 5-phosphate ⇌ 5-O-(1-Carboxyvinyl)-3-phosphoshikimate + Phosphate  (cytosol)
   Genes: k141_65_18 or k141_85_44

7. Chorismate synthase, EC 4.2.3.5
   5-O-(1-Carboxyvinyl)-3-phosphoshikimate → Chorismate + Phosphate  (cytosol)
   Genes: k141_65_17

8. Chorismate mutase, EC 5.4.99.5
   Chorismate → Prephenate  (cytosol)
   Genes: k141_251_241 or k141_251_242

9. Prephenate dehydrogenase, EC 1.3.1.12
   NAD+ + Prephenate → 3-(4-Hydroxyphenyl)pyruvate + CO2 + NADH  (cytosol)
   Genes: k141_65_18 or k141_67_19

10. Tyrosine transaminase, EC 2.6.1.1, 2.6.1.5, 2.6.1.57, 2.6.1.9
   2-Oxoglutarate + L-Tyrosine ⇌ 3-(4-Hydroxyphenyl)pyruvate + L-Glutamate  (cytosol)
   Genes: k141_181_30 or k141_276_24 or k141_276_40 or k141_28_69

11. Phenylalanine transaminase, EC 2.6.1.1, 2.6.1.5, 2.6.1.57, 2.6.1.9
   2-Oxoglutarate + L-Phenylalanine ⇌ L-Glutamate + Phenylpyruvate  (cytosol)
   Genes: k141_181_30 or k141_276_24 or k141_276_40 or k141_28_69

12. Prephenate dehydratase, EC 4.2.1.51, 4.2.1.91
   H+ + Prephenate → CO2 + H2O + Phenylpyruvate  (cytosol)
   Genes: k141_251_242

13. Anthranilate synthase, EC 4.1.3.27
   Chorismate + L-Glutamine → Anthranilate + L-Glutamate + H+ + Pyruvate  (cytosol)

14. Anthranilate phosphoribosyltransferase, EC 2.4.2.18
   Anthranilate + 5-Phospho-alpha-D-ribose 1-diphosphate → Diphosphate + N-(5-Phospho-D-ribosyl)anthranilate  (cytosol)

15. Phosphoribosylanthranilate isomerase (irreversible), EC 5.3.1.24
   N-(5-Phospho-D-ribosyl)anthranilate → 1-(2-Carboxyphenylamino)-1-deoxy-D-ribulose 5-phosphate  (cytosol)

16. Indole-3-glycerol-phosphate synthase, EC 4.1.1.48
   1-(2-Carboxyphenylamino)-1-deoxy-D-ribulose 5-phosphate + H+ → C'-(3-Indolyl)-glycerol 3-phosphate + CO2 + H2O  (cytosol)

17. Tryptophan synthase (indoleglycerol phosphate), EC 4.2.1.20
   C'-(3-Indolyl)-glycerol 3-phosphate + L-Serine → Glyceraldehyde 3-phosphate + H2O + L-Tryptophan  (cytosol)

18. Tryptophanase (L-tryptophan), EC 4.1.99.1
   H2O + L-Tryptophan ⇌ Indole + Ammonium + Pyruvate  (cytosol)
   Genes: k141_251_434

19. Tryptophan synthase (indole), EC 4.2.1.122, 4.2.1.20
   Indole + L-Serine → H2O + L-Tryptophan  (cytosol)
   Genes: k141_324_68

Subsystem: Tyrosine, Tryptophan, and Phenylalanine Metabolism